Cardiolipin Biosynthesis CL(22:5(4Z,7Z,10Z,13Z,16Z)/18:1(11Z)/22:6(4Z,7Z,10Z,13Z,16Z,19Z)/22:6(4Z,7Z,10Z,13Z,16Z,19Z)) (SMP0029912, PW030789)

Organism: Homo sapiens
Category: Metabolite Pathway / Metabolic

Summary:
Cardiolipin (CL) is an important component of the inner mitochondrial membrane where it constitutes about 20% of the total lipid composition. It is essential for the optimal function of numerous enzymes that are involved in mitochondrial energy metabolism. (Wikipedia) Cardiolipin biosynthesis occurs mainly in the mitochondria, but there also exists an alternative synthesis route for CDP-diacylglycerol that takes place in the endoplasmic reticulum. This second route may supplement this pathway. All membrane-localized enzymes are coloured dark green in the image. First, dihydroxyacetone phosphate (or glycerone phosphate) from glycolysis is used by the cytosolic enzyme glycerol-3-phosphate dehydrogenase [NAD(+)] to synthesize sn-glycerol 3-phosphate. Second, the mitochondrial outer membrane enzyme glycerol-3-phosphate acyltransferase esterifies an acyl-group to the sn-1 position of sn-glycerol 3-phosphate to form 1-acyl-sn-glycerol 3-phosphate (lysophosphatidic acid or LPA). Third, the enzyme 1-acyl-sn-glycerol-3-phosphate acyltransferase converts LPA into phosphatidic acid (PA or 1,2-diacyl-sn-glycerol 3-phosphate) by esterifying an acyl-group to the sn-2 position of the glycerol backbone. PA is then transferred to the inner mitochondrial membrane to continue cardiolipin synthesis. Fourth, magnesium-dependent phosphatidate cytidylyltransferase catalyzes the conversion of PA into CDP-diacylglycerol. Fifth, CDP-diacylglycerol--glycerol-3-phosphate 3-phosphatidyltransferase synthesizes phosphatidylglycerophosphate (PGP). Sixth, phosphatidylglycerophosphatase and protein-tyrosine phosphatase dephosphorylates PGP to form phosphatidylglycerol (PG). Last, cardiolipin synthase catalyzes the synthesis of cardiolipin by transferring a phosphatidyl group from a second CDP-diacylglycerol to PG. It requires a divalent metal cation cofactor.

Proteins:
Phosphatidate cytidylyltransferase 2 (CDS2, O95674); Cardiolipin synthase (CRLS1, Q9UJA2); CDP-diacylglycerol--glycerol-3-phosphate 3-phosphatidyltransferase, mitochondrial (PGS1, Q32NB8); Glycerol-3-phosphate acyltransferase 1, mitochondrial (GPAM, Q9HCL2); Glycerol-3-phosphate dehydrogenase [NAD(+)], cytoplasmic (GPD1, P21695); Phosphatidylglycerophosphatase and protein-tyrosine phosphatase 1 (PTPMT1, Q8WUK0); 1-acyl-sn-glycerol-3-phosphate acyltransferase epsilon (AGPAT5, Q9NUQ2)

Metabolites:
CDP-DG(22:5(4Z,7Z,10Z,13Z,16Z)/18:1(11Z)); CDP-DG(22:6(4Z,7Z,10Z,13Z,16Z,19Z)/22:6(4Z,7Z,10Z,13Z,16Z,19Z)); CL(22:5(4Z,7Z,10Z,13Z,16Z)/18:1(11Z)/22:6(4Z,7Z,10Z,13Z,16Z,19Z)/22:6(4Z,7Z,10Z,13Z,16Z,19Z)); Coenzyme A; Cytidine monophosphate; Cytidine triphosphate; Dihydroxyacetone phosphate; Glycerol 3-phosphate; Hydrogen Ion; LPA(22:5(4Z,7Z,10Z,13Z,16Z)/0:0); NAD; NADH; Osbondoyl-CoA; PA(22:5(4Z,7Z,10Z,13Z,16Z)/18:1(11Z)); PG(22:5(4Z,7Z,10Z,13Z,16Z)/18:1(11Z)); PGP(22:5(4Z,7Z,10Z,13Z,16Z)/18:1(11Z)); Phosphate; Pyrophosphate; Water; cis-Vaccenoyl-CoA

Reactions and transport:
1. NADH + Dihydroxyacetone phosphate + Hydrogen Ion => NAD + Glycerol 3-phosphate; catalysed by Glycerol-3-phosphate dehydrogenase [NAD(+)], cytoplasmic (GPD1)
2. Osbondoyl-CoA + Glycerol 3-phosphate => Coenzyme A + LPA(22:5(4Z,7Z,10Z,13Z,16Z)/0:0); catalysed by Glycerol-3-phosphate acyltransferase 1, mitochondrial (GPAM)
3. LPA(22:5(4Z,7Z,10Z,13Z,16Z)/0:0) + cis-Vaccenoyl-CoA => Coenzyme A + PA(22:5(4Z,7Z,10Z,13Z,16Z)/18:1(11Z)); catalysed by 1-acyl-sn-glycerol-3-phosphate acyltransferase epsilon (AGPAT5)
4. Cytidine triphosphate + PA(22:5(4Z,7Z,10Z,13Z,16Z)/18:1(11Z)) => CDP-DG(22:5(4Z,7Z,10Z,13Z,16Z)/18:1(11Z)) + Pyrophosphate; catalysed by Phosphatidate cytidylyltransferase 2 (CDS2); EC 2.7.7.41
5. CDP-DG(22:5(4Z,7Z,10Z,13Z,16Z)/18:1(11Z)) + Glycerol 3-phosphate => Cytidine monophosphate + PGP(22:5(4Z,7Z,10Z,13Z,16Z)/18:1(11Z)); catalysed by CDP-diacylglycerol--glycerol-3-phosphate 3-phosphatidyltransferase, mitochondrial (PGS1); EC 2.7.8.5
6. Water + PGP(22:5(4Z,7Z,10Z,13Z,16Z)/18:1(11Z)) => PG(22:5(4Z,7Z,10Z,13Z,16Z)/18:1(11Z)) + Phosphate; catalysed by Phosphatidylglycerophosphatase and protein-tyrosine phosphatase 1 (PTPMT1)
7. PG(22:5(4Z,7Z,10Z,13Z,16Z)/18:1(11Z)) + CDP-DG(22:6(4Z,7Z,10Z,13Z,16Z,19Z)/22:6(4Z,7Z,10Z,13Z,16Z,19Z)) => Cytidine monophosphate + CL(22:5(4Z,7Z,10Z,13Z,16Z)/18:1(11Z)/22:6(4Z,7Z,10Z,13Z,16Z,19Z)/22:6(4Z,7Z,10Z,13Z,16Z,19Z)); catalysed by Cardiolipin synthase (CRLS1)

Linked pathways:
Glycolysis via Dihydroxyacetone phosphate

References:
PMID 16678169, PMID 21173190, PMID 22409430, PMID 18238778, PMID 16460752, PMID 24549054, PMID 7772607, PMID 14702039, PMID 17974005